Vitamin B6 metabolism in Streptococcus pneumoniae GA47439
Subsystem of AGORA2 Streptococcus pneumoniae GA47439, a genome-scale metabolic model of Streptococcus pneumoniae GA47439, version 2.01. It holds 4 reactions and 5 genes.

reaction | equation | compartment | EC | gene rule | PMID
4HTHRS: 4-Hydroxy-L-threonine synthase | H2O + O-Phospho-4-hydroxy-L-threonine -> 4-Hydroxy-L-threonine + phosphate | cytosol | 4.2.3.1 | SPAR119_RS12395 | -
E4PD: Erythrose 4-phosphate dehydrogenase | D-Erythrose 4-phosphate + H2O + NAD+ <-> 4-Phospho-D-erythronate + 2 H+ + NADH | cytosol | 1.2.1.72 | 760860.3.1847.peg | -
PLPS: Pyridoxine biosynthesis glutamine amidotransferase | Glyceraldehyde 3-phosphate + L-glutamine + D-ribulose 5-phosphate(2-) -> L-glutamate + 3 H2O + H+ + phosphate + Pyridoxal 5-phosphate | cytosol | 2.4.2.- | SPAR119_RS09510 or SPAR119_RS09515 | -
PYDXK: Pyridoxal Kinase | ATP + Pyridoxal -> ADP + H+ + Pyridoxal 5-phosphate | cytosol | 2.7.1.35 | 760860.3.1460_12.peg | -